Exchange and demand reactions in Homo sapiens
Subsystem of SK_MEL_28_Zielinski_2017_core (PhysiCelldFBA/dfba_sbml_models), a genome-scale metabolic model of Homo sapiens. It holds 35 reactions.

Boundary reactions, extracellular space, leaves the system: L-Alanine; Citrate; CO2; L-Glutamate; Glycine; L-Lactate; L-Proline; Urea; L-Malate.

Boundary reactions, extracellular space, enters the system: L-Arginine; L-Asparagine; L-Aspartate; D-Glucose; L-Glutamine; L-Isoleucine; L-Leucine; L-Lysine; O2; Ornithine; L-Phenylalanine; L-Serine; L-Threonine; L-Tryptophan; L-Tyrosine; L-Valine.

Boundary reactions, extracellular space, both ways: Choline; Chloride; H+; H2O; potassium; Sodium; Ammonium; Phosphate.

Boundary reactions, cytosol, enters the system: Guanidinoacetate; Tyr-194 of apo-glycogenin protein (primer for glycogen synthesis).